One subsystem of EMBL GEMs Orientia chuto str Dubai, a genome-scale metabolic model of Orientia chuto str Dubai: 10 reactions.
The model file names no subsystems; reactions are grouped by the subsystem or pathway that their identifiers have in BiGG, VMH, KEGG or MetaCyc, so a group may be only a fragment of its pathway.

reaction | equation | compartment | EC | gene rule | PMID
Meso-2,6-Diaminoheptanedioate transport via diffusion (extracellular to periplasm) | Meso-2,6-Diaminoheptanedioate [extracellular space] <-> Meso-2,6-Diaminoheptanedioate [periplasm] | several | - | - | -
Cytidine transport via diffusion (extracellular to periplasm) | Cytidine [extracellular space] <-> Cytidine [periplasm] | several | - | - | -
Glycero-3-phosphoethanolamine transport via diffusion (extracellular to periplasm) | Sn-Glycero-3-phosphoethanolamine [extracellular space] <-> Sn-Glycero-3-phosphoethanolamine [periplasm] | several | - | - | -
Glycine betaine transport via diffusion (extracellular to periplasm) | Glycine betaine [extracellular space] <-> Glycine betaine [periplasm] | several | - | - | -
H2O transport via diffusion (extracellular to periplasm) | H2O [extracellular space] <-> H2O [periplasm] | several | - | none (spontaneous) | -
L-histidine transport via diffusion (extracellular to periplasm) | L-Histidine [extracellular space] <-> L-Histidine [periplasm] | several | - | - | -
Citrate transport via diffusion extracellular to periplasm | Isocitrate [extracellular space] <-> Isocitrate [periplasm] | several | - | - | -
Ammonia transport via diffusion (extracellular to periplasm) | Ammonium [extracellular space] <-> Ammonium [periplasm] | several | - | none (spontaneous) | -
Shikimate transport via diffusion (extracellular to periplasm) | Shikimate [extracellular space] <-> Shikimate [periplasm] | several | - | - | -
Zinc (Zn+2) transport via diffusion (extracellular to periplasm) | Zinc [extracellular space] <-> Zinc [periplasm] | several | - | - | -

Subsystem: Transport, Outer Membrane Porin